Cardiolipin Biosynthesis CL(i-12:0/i-24:0/i-20:0/a-17:0) (SMP0054869, PW055777)

Organism: Homo sapiens
Category: Disease

Summary
Cardiolipin (CL) is an important component of the inner mitochondrial membrane where it constitutes about 20% of the total lipid composition. It is essential for the optimal function of numerous enzymes that are involved in mitochondrial energy metabolism. (Wikipedia) Cardiolipin biosynthesis occurs mainly in the mitochondria, but there also exists an alternative synthesis route for CDP-diacylglycerol that takes place in the endoplasmic reticulum. This second route may supplement this pathway. All membrane-localized enzymes are coloured dark green in the image. First, dihydroxyacetone phosphate (or glycerone phosphate) from glycolysis is used by the cytosolic enzyme glycerol-3-phosphate dehydrogenase [NAD(+)] to synthesize sn-glycerol 3-phosphate. Second, the mitochondrial outer membrane enzyme glycerol-3-phosphate acyltransferase esterifies an acyl-group to the sn-1 position of sn-glycerol 3-phosphate to form 1-acyl-sn-glycerol 3-phosphate (lysophosphatidic acid or LPA). Third, the enzyme 1-acyl-sn-glycerol-3-phosphate acyltransferase converts LPA into phosphatidic acid (PA or 1,2-diacyl-sn-glycerol 3-phosphate) by esterifying an acyl-group to the sn-2 position of the glycerol backbone. PA is then transferred to the inner mitochondrial membrane to continue cardiolipin synthesis. Fourth, magnesium-dependent phosphatidate cytidylyltransferase catalyzes the conversion of PA into CDP-diacylglycerol. Fifth, CDP-diacylglycerol--glycerol-3-phosphate 3-phosphatidyltransferase synthesizes phosphatidylglycerophosphate (PGP). Sixth, phosphatidylglycerophosphatase and protein-tyrosine phosphatase dephosphorylates PGP to form phosphatidylglycerol (PG). Last, cardiolipin synthase catalyzes the synthesis of cardiolipin by transferring a phosphatidyl group from a second CDP-diacylglycerol to PG. It requires a divalent metal cation cofactor. Newly synthesized cardiolipins undergo remodeling, a process carried out by the enzyme tafazzin. A mutated tafazzin gene disrupts this post-synthetic remodeling and causes Barth syndrome (BTHS), an X-linked human disease (PMID: 16973164). BTHS patients seem to lack acyl specificity and consequently, many potential cardiolipin species can exist (PMID: 16226238).

Proteins
Phosphatidate cytidylyltransferase 2 (CDS2, O95674); Cardiolipin synthase (CRLS1, Q9UJA2); CDP-diacylglycerol--glycerol-3-phosphate 3-phosphatidyltransferase, mitochondrial (PGS1, Q32NB8); Glycerol-3-phosphate acyltransferase 1, mitochondrial (GPAM, Q9HCL2); Glycerol-3-phosphate dehydrogenase [NAD(+)], cytoplasmic (GPD1, P21695); Phosphatidylglycerophosphatase and protein-tyrosine phosphatase 1 (PTPMT1, Q8WUK0); 1-acyl-sn-glycerol-3-phosphate acyltransferase epsilon (AGPAT5, Q9NUQ2)

Metabolites
CDP-DG(i-12:0/i-24:0); CDP-DG(i-20:0/a-17:0); CL(i-12:0/i-24:0/i-20:0/a-17:0); Coenzyme A; Cytidine monophosphate; Cytidine triphosphate; Dihydroxyacetone phosphate; Glycerol 3-phosphate; Hydrogen Ion; Isododecanoyl-CoA; Isotetracosanoyl-CoA; LPA(i-12:0/0:0); NAD; NADH; PA(i-12:0/i-24:0); PG(i-12:0/i-24:0); PGP(i-12:0/i-24:0); Phosphate; Pyrophosphate; Water

Reactions
1. NADH + Dihydroxyacetone phosphate + Hydrogen Ion => NAD + Glycerol 3-phosphate; catalyst: Glycerol-3-phosphate dehydrogenase [NAD(+)], cytoplasmic (GPD1)
2. Isododecanoyl-CoA + Glycerol 3-phosphate => Coenzyme A + LPA(i-12:0/0:0); catalyst: Glycerol-3-phosphate acyltransferase 1, mitochondrial (GPAM)
3. LPA(i-12:0/0:0) + Isotetracosanoyl-CoA => Coenzyme A + PA(i-12:0/i-24:0); catalyst: 1-acyl-sn-glycerol-3-phosphate acyltransferase epsilon (AGPAT5)
4. PA(i-12:0/i-24:0) + Cytidine triphosphate => CDP-DG(i-12:0/i-24:0) + Pyrophosphate; catalyst: Phosphatidate cytidylyltransferase 2 (CDS2); EC 2.7.7.41
5. CDP-DG(i-12:0/i-24:0) + Glycerol 3-phosphate => Cytidine monophosphate + PGP(i-12:0/i-24:0); catalyst: CDP-diacylglycerol--glycerol-3-phosphate 3-phosphatidyltransferase, mitochondrial (PGS1); EC 2.7.8.5
6. Water + PGP(i-12:0/i-24:0) => PG(i-12:0/i-24:0) + Phosphate; catalyst: Phosphatidylglycerophosphatase and protein-tyrosine phosphatase 1 (PTPMT1)
7. PG(i-12:0/i-24:0) + CDP-DG(i-20:0/a-17:0) => Cytidine monophosphate + CL(i-12:0/i-24:0/i-20:0/a-17:0); catalyst: Cardiolipin synthase (CRLS1)

Linked pathways
Glycolysis via Dihydroxyacetone phosphate

References
PMID 16678169, PMID 21173190, PMID 22409430, PMID 18238778, PMID 16460752, PMID 24549054, PMID 7772607, PMID 14702039, PMID 17974005